Riboflavin metabolism in Faecalibacterium prausnitzii 3 (metagenomic species pangenome msp_0388)
Subsystem of Gut microbiome atlas model msp_0388, a genome-scale metabolic model of Faecalibacterium prausnitzii 3 (metagenomic species pangenome msp_0388). It holds 5 reactions.
The model file names no subsystems; reactions are grouped by the subsystem or pathway that their identifiers have in BiGG, VMH, KEGG or MetaCyc, so a group may be only a fragment of its pathway.

- H2O + 5-Amino-6--5-phosphoribitylaminouracil -> Phosphate + H+ + 4--1-D-Ribitylamino-5-aminouracil in the cytosol. pyrimidine phosphatase (EC 3.1.3.-), no gene assigned.
- D-Ribulose5-phosphate -> Formate + H+ + 3-4-dihydroxy-2-butanone4-phosphate in the cytosol. 3,4-Dihydroxy-2-butanone 4-phosphate synthase (EC 4.1.99.12), no gene assigned.
- ATP + FMN -> PPi + FAD in the cytosol. ATP:FMN adenylyltransferase (EC 2.7.7.2), no gene assigned.
- H2O + FMN -> Phosphate + H+ + Riboflavin in the cytosol. Riboflavin-5-phosphate phosphohydrolase (acid optimum) (EC 3.1.3.2), no gene assigned.
- ATP + Riboflavin -> ADP + FMN in the cytosol. ATP:riboflavin 5'-phosphotransferase (EC 2.7.1.26), no gene assigned.